Purine metabolism rn01100 Metabolic pathways rn01110 Biosynthesis of secondary metabolites rn01232 Nucleotide metabolism MODULE M00958 Adenine ribonucleotide degradation, AMP => Urate in an organism or community that the file does not name
Subsystem of model_with_databases_subs (diCenzo-Lab/011_2023_Soybean_FBA), a genome-scale metabolic model of an organism or community that the file does not name. It holds 3 reactions and 15 genes.

- Leave_AMP + Leave_PROTON + Leave_WATER → Leave_AMMONIUM + Leave_IMP in the cytosol. Leave R AMP-DEAMINASE-RXN c, encoded by Leave_GN7V-42770 or Leave_GN7V-43779 or Leave_GN7V-50643 or Leave_GN7V-56224 or Leave_GN7V-56329 or Leave_GN7V-59325 or Leave_GN7V-60614.
- Root_AMP + Root_PROTON + Root_WATER → Root_AMMONIUM + Root_IMP in the cytosol. Root R AMP-DEAMINASE-RXN c, encoded by Root_GN7V-42770 or Root_GN7V-43779 or Root_GN7V-50643 or Root_GN7V-56224 or Root_GN7V-56329 or Root_GN7V-59325 or Root_GN7V-60614.
- Nodule_AMP + Nodule_MNXM1 + Nodule_MNXM2 → Nodule_IMP + Nodule_MNXM15 in the cytosol. Nodule R AMP-DEAMINASE-RXN c, encoded by Nodule_GN7V-60614.

Genes: Leave_GN7V-42770, Leave_GN7V-43779, Leave_GN7V-50643, Leave_GN7V-56224, Leave_GN7V-56329, Leave_GN7V-59325, Leave_GN7V-60614, Root_GN7V-42770, Root_GN7V-43779, Root_GN7V-50643, Root_GN7V-56224, Root_GN7V-56329, Root_GN7V-59325, Root_GN7V-60614, Nodule_GN7V-60614